One subsystem of 1307442.5 (emmamglass/PATHGENN), a genome-scale metabolic model of Fusobacterium hwasookii ChDC F174: 9 reactions and 8 genes.
The model file names no subsystems; reactions are grouped by the subsystem or pathway that their identifiers have in BiGG, VMH, KEGG or MetaCyc, so a group may be only a fragment of its pathway.
The model names genes by KEGG entries, such as fhw:RN87_09485. These are probably homologs, not this organism's own genes.

reaction | equation | compartment | EC | gene rule | PMID
R06212 | Sucrose + Protein N-pros-phosphohistidine <=> 6-Phosphosucrose + Protein histidine | cytosol | 2.7.1.69 | fhw:RN87_09485 | -
Beta-Fructofuranosidase | H2O + 6-Phosphosucrose <=> D-glucose-6-phosphate + D-Fructose | cytosol | 3.2.1.26 | fhw:RN87_09490 | -
rxn11965 | TRHL + Protein N-pros-phosphohistidine <=> Trehalose 6-phosphate + Protein histidine | cytosol | 2.7.1.69 | fhw:RN87_06810 | -
Alpha,Alpha-Trehalose-6-Phosphate Phosphoglucohydrolase | Trehalose 6-phosphate + H2O <=> ALPHA-D-GLUCOSE + 6-O-phosphonato-alpha-D-glucopyranose | cytosol | 3.2.1.122 | elp:P12B_c3817 | -
Maltose-6'-phosphate 6-phosphoglucohydrolase | maltose-6-phosphate + H2O <=> ALPHA-D-GLUCOSE + 6-O-phosphonato-alpha-D-glucopyranose | cytosol | 3.2.1.122 | elp:P12B_c3817 | -
R06088 | H2O + Sucrose <=> FRUCTOSE + ALPHA-D-GLUCOSE | cytosol | 3.2.1.20, 3.2.1.26, 3.2.1.48 | fhw:RN87_09490 | -
Protein-N(pai)-phosphohistidine:sugar N(pai)-phosphotransferase | Maltose + Protein N-pros-phosphohistidine <=> maltose-6-phosphate + Protein histidine | cytosol | 2.7.1.69 | fhw:RN87_06810 | -
1,4-alpha-D-Glucan:orthophosphate alpha-D-glucosyltransferase | Glucose-1-phosphate + Amylose <=> Starch + Phosphate | cytosol | 2.4.1.1 | fhw:RN87_07555 or fhw:RN87_07550 | -
Adenosine Diphosphate Glucose Pyrophosphorylase | ATP + Glucose-1-phosphate => ADPglucose + PPi | cytosol | 2.7.7.27 | fhw:RN87_07540 or fhw:RN87_07535 | -

Subsystem: Starch and sucrose metabolism